One subsystem of Pseudomonas_SEED_model (gregmedlock/psy_recon), a genome-scale metabolic model of an organism or community that the file does not name: 8 reactions and 10 genes.
The model file names no subsystems; reactions are grouped by the subsystem or pathway that their identifiers have in BiGG, VMH, KEGG or MetaCyc, so a group may be only a fragment of its pathway.

- Maltose <=> TRHL in the cytosol_0. Maltose alpha-D-glucosylmutase (EC 5.4.99.16), encoded by PSPTO_2761 or PSPTO_2952.
- H2O + CELB => 2 beta-D-Glucose in the cytosol_0. cellobiose glucohydrolase (EC 3.2.1.21), encoded by (PSPTO_3318 or PSPTO_3694 or PSPTO_3170) or PSPTO_4290.
- beta-D-Glucose 1-phosphate <=> beta-D-Glucose 6-phosphate in the cytosol_0. beta-D-Glucose 1-phosphate 1,6-phosphomutase (EC 5.4.2.6), encoded by (PSPTO_0836 or PSPTO_3590) or (PSPTO_3590 or PSPTO_0836).
- Maltose + Amylotriose <=> D-Glucose + Maltotetraose in the cytosol_0. Amylomaltase (maltotriose) (EC 2.4.1.25, 2.4.1.8, 3.2.1.20), encoded by PSPTO_3127.
- Maltose + Maltotetraose <=> D-Glucose + Maltopentaose in the cytosol_0. Amylomaltase (maltotetraose) (EC 2.4.1.25, 2.4.1.8, 3.2.1.20), encoded by PSPTO_3127.
- Maltose + Maltopentaose <=> D-Glucose + Maltohexaose in the cytosol_0. Amylomaltase (maltopentaose) (EC 2.4.1.25, 2.4.1.8, 3.2.1.20), encoded by PSPTO_3127.
- H2O + CELB => 2 D-Glucose in the cytosol_0. cellobiose glucohydrolase (EC 3.2.1.21, 3.2.1.74), encoded by PSPTO_3170 or PSPTO_3694 or PSPTO_3318.
- GTP + Glucose-1-phosphate <=> PPi + GDP-glucose in the cytosol_0. GTP:alpha-D-glucose-1-phosphate guanylyltransferase (EC 2.7.7.34), encoded by PSPTO_3843.

Genes: PSPTO_3127, PSPTO_2761, PSPTO_2952, PSPTO_3318, PSPTO_3694, PSPTO_3170, PSPTO_4290, PSPTO_0836, PSPTO_3590, PSPTO_3843

Subsystem: Starch and sucrose metabolism